Exchange/demand reaction in Staphylococcus aureus subsp aureus TW20
Subsystem of AGORA2 Staphylococcus aureus subsp aureus TW20, a genome-scale metabolic model of Staphylococcus aureus subsp aureus TW20, version 2.01. It holds 186 reactions and 113 genes.

1. Demand for ATP, Cytosolic (DM_atp_c_)
   ATP + H2O -> ADP + H+ + phosphate  (cytosol)

2. DNA replication (dreplication)
   -> DNA replication  (cytosol)
   Genes: SATW20_RS06595 and SATW20_RS09030 and SATW20_RS02845 and SATW20_RS10475 and SATW20_RS10480 and SATW20_RS02900 and SATW20_RS00025 and SATW20_RS08400 and SATW20_RS00030 and unknown gene and (SATW20_RS12210 or SATW20_RS02265) and SATW20_RS06680 and SATW20_RS07290 and SATW20_RS00010 and SATW20_RS07285 and SATW20_RS00005 and SATW20_RS08060 and (SATW20_RS11335 or SATW20_RS09135 or SATW20_RS11330) and SATW20_RS06480 and SATW20_RS07925 and unknown gene and SATW20_RS08055 and SATW20_RS08525

3. Protein biosynthesis (pbiosynthesis)
   -> Protein biosynthesis  (cytosol)
   Genes: SATW20_RS09020 and SATW20_RS02270 and SATW20_RS13050 and SATW20_RS03040 and SATW20_RS13010 and (SATW20_RS12995 or SATW20_RS07190) and SATW20_RS08820 and SATW20_RS12980 and SATW20_RS13025 and SATW20_RS06805 and SATW20_RS06385 and SATW20_RS00045 and SATW20_RS12985 and SATW20_RS06630 and SATW20_RS13040 and SATW20_RS12330 and SATW20_RS06020 and SATW20_RS12895 and SATW20_RS13045 and SATW20_RS12925 and SATW20_RS13060 and SATW20_RS13035 and unknown genes and SATW20_RS12970 and SATW20_RS08830 and SATW20_RS13020 and SATW20_RS08750 and SATW20_RS00075 and SATW20_RS10450 and SATW20_RS15685 and SATW20_RS13005 and SATW20_RS06540 and SATW20_RS12935 and SATW20_RS03265 and SATW20_RS12900 and SATW20_RS03260 and unknown gene and SATW20_RS03220 and SATW20_RS07830 and SATW20_RS13000 and SATW20_RS13065 and SATW20_RS13055 and SATW20_RS12945 and SATW20_RS13030 and SATW20_RS12990 and SATW20_RS10460 and SATW20_RS12940 and SATW20_RS03300 and SATW20_RS06615 and SATW20_RS13015 and SATW20_RS03270 and SATW20_RS06080 and SATW20_RS08745 and SATW20_RS10455 and SATW20_RS06500 and SATW20_RS02260 and SATW20_RS03295 and SATW20_RS09445 and SATW20_RS02935 and SATW20_RS08685 and SATW20_RS12975 and SATW20_RS05325 and SATW20_RS08520 and SATW20_RS09225 and SATW20_RS03660 and (SATW20_RS03085 or SATW20_RS03080) and SATW20_RS03210 and SATW20_RS09005 and SATW20_RS06075 and SATW20_RS06715 and SATW20_RS12965 and SATW20_RS08465 and (SATW20_RS08345 or SATW20_RS07185 or SATW20_RS16065) and SATW20_RS08915 and SATW20_RS09000 and SATW20_RS09280

4. RNA transcription (rtranscription)
   -> RNA transcription  (cytosol)
   Genes: SATW20_RS12930 and SATW20_RS06770 and unknown gene and SATW20_RS08395 and SATW20_RS03280 and SATW20_RS15680 and SATW20_RS03285 and SATW20_RS00105 and unknown gene and SATW20_RS06590 and SATW20_RS07845 and SATW20_RS06625 and SATW20_RS00100

Boundary reactions, cytosol, leaves the system: 4-Hydroxy-benzyl alcohol; 5-deoxyribose; 5-Methylthio-D-ribose; S-Adenosyl-4-methylthio-2-oxobutanoate; Hydroquinone; Sodium; Biotin; 5-Deoxyadenosine; teichuronic acid (GlcA + GalNac, 45 repeating unit).

Boundary reactions, cytosol, both ways: 4,5-dihydroxy-2,3-pentanedione; Produced biomass; Peptidoglycan polymer (n-1 subunits); Sulfur.

Boundary reactions, extracellular space, both ways: 2-Oxobutanoate; 4-Amino-5-hydroxymethyl-2-methylpyrimidine; 5-Aminosalicylic Acid (Mesalamine); 7-Aminoclonazepam; Acetate; N-Acetyl-5-Aminosalicylic Acid; Acetaldehyde; N-acetyl-D-glucosamine; N-Acetylisoniazid; N-acetylneuraminate; (R)-Acetoin; Adenine; Adenosine; Adenosylcobalamin; 2-Oxoglutarate; D-alanine; L-alanine; L-alanyl-L-aspartate; L-alanyl-L-glutamine; L-alanyl-L-glutamate; L-alanylglycine; L-alanyl-L-histidine; L-alanyl-L-leucine; L-alanyl-L-threonine; 7-Amino Nitrozepam; L-arabinose; Arbutin; L-arginine; Arsenobetaine; arsenite; arsenate; L-aspartate; Biotin; benzoate; Benzamide; calcium(2+); Cob(I)alamin; Cadmium; L-cysteinylglycine; Chloramphenicol; Choline; Choline sulfate; Citrate; Chloride; Carbon dioxide; Co2+; L-Carnitine; crotonobetaine; Cu2+; L-cysteine; Cytidine; Clonazepam; 2-deoxyadenosine; Deoxycytidine; Gemcitabine; 2,2-Difluorodeoxyuridine; Deoxyguanosine; Diacetyl; Deoxyinosine; 2-deoxy-D-ribose; Deoxyuridine; Ethanol; formaldehyde; Fe2+; Fe3+; Ferrichrome; Folate; Formate; D-Fructose; L-Fucose 1-phosphate; D-Glucose 6-phosphate; D-Galactose; galactitol; D-Glucosamine; gamma-butyrobetaine; D-glucose; D-gluconate; L-glutamine; L-glutamate; Glycine; Glycyl-L-asparagine; Glycyl-L-aspartate; glycine betaine; Glycerol; Glycerol 3-phosphate; Gly-Cys; Glycyl-L-glutamine; Glycyl-L-glutamate; Glycylleucine; Glycyl-L-methionine; Glycylphenylalanine; Glycylproline; Glycyl-L-tyrosine; proton; Water; Hydrogen sulfide; Hg2+; L-histidine; L-isoleucine; Inosine; Isoniazid; potassium; D-lactate; L-lactate; Lactose; L-leucine; L-lysine; L-malate; Maltose; Maltohexaose; maltotriose; D-Mannose; D-Mannose 6-phosphate; methanol; D-Methionine; L-methionine; L-methionyl-L-alanine; L-methionine-R-sulfoxide; L-Methionine Sulfoxide; magnesium; Mn2+; D-Mannitol; Menaquinone 7; Menaquinone 8; Nitrous oxide; Sodium; Nicotinate; Nicotinamide; Nitrosochloramphenicol; Ammonium; nickel; Nitric oxide; Nitrite; Nitrate; Nitrazepam, Benzalin, Neozepam; O2; Ornithine; Lead; Protoheme; hydrogenphosphate; Pimelate; (R)-Pantothenate; Diphosphate; L-proline; Putrescine; R406; R788 (Fostamatinib); D-ribose; Riboflavin; Salicin.

Boundary reactions, extracellular space, both ways: D-glucitol; D-serine; L-serine; Siroheme; sulfate; Spermidine; Succinate; Sucrose; Thiamin; Thymidine; trimethylamine; Trimethylamine N-oxide; Trehalose; uracil; Urea; Uridine; L-valine; Xanthine; Zinc.